One subsystem of AGORA2 Streptococcus pneumoniae GA05578, a genome-scale metabolic model of Streptococcus pneumoniae GA05578, version 2.01: 3 reactions and 2 genes.

1. Dimethylallyltranstransferase, EC 2.5.1.1
   Dimethylallyl diphosphate + Isopentenyl diphosphate => Geranyl diphosphate + Diphosphate  (cytosol)
   Genes: unknown genes and CN76_RS08545 and unknown gene
   Rhea 22411; KEGG R01658; MetaNetX MNXR97512

2. Geranyltranstransferase, EC 2.5.1.10
   Geranyl diphosphate + Isopentenyl diphosphate => Farnesyl diphosphate + Diphosphate  (cytosol)
   Genes: CN76_RS08545 and unknown genes
   Rhea 19364; KEGG R02003; MetaNetX MNXR99634

3. Farnesyltranstransferase (Trans, Trans, Cis-Geranylgeranyl Diphosphate-Generating), EC 2.5.1.-
   Farnesyl diphosphate + Isopentenyl diphosphate => Diphosphate + trans,trans,cis-Geranylgeranyl diphosphate  (cytosol)
   Genes: CN76_RS04470
   MetaNetX MNXR99666

Subsystem: Cholesterol metabolism